# Carbon metabolism - Acinetobacter towneri
KEGG pathway atg01200
Organism: Acinetobacter towneri (Prokaryotes > Bacteria > other Gammaproteobacteria > Acinetobacter)
Derived from the reference map by orthology, which does not show that the pathway is active here.
Class: Pathway map

Carbon metabolism is the most basic aspect of life. This map presents an overall view of central carbon metabolism, where the number of carbons is shown for each compound denoted by a circle, excluding a cofactor (CoA, CoM, THF, or THMPT) that is replaced by an asterisk. The map contains carbon utilization pathways of glycolysis (map00010), pentose phosphate pathway (map00030), and citrate cycle (map00020), and six known carbon fixation pathways (map00710 and map00720) as well as some pathways of methane metabolism (map00680). The six carbon fixation pathways are: (1) reductive pentose phosphate cycle (Calvin cycle) in plants and cyanobacteria that perform oxygenic photosynthesis, (2) reductive citrate cycle in photosynthetic green sulfur bacteria and some chemolithoautotrophs, (3) 3-hydroxypropionate bi-cycle in photosynthetic green nonsulfur bacteria, two variants of 4-hydroxybutyrate pathways in Crenarchaeota called (4) hydroxypropionate-hydroxybutyrate cycle and (5) dicarboxylate-hydroxybutyrate cycle, and (6) reductive acetyl-CoA pathway in methanogenic bacteria.

## Citrate cycle (TCA cycle, Krebs cycle) (module M00009, complete in this genome)
1) Acetyl-CoA + Oxaloacetate <=> Citrate. Citrate + CoA <=> Acetyl-CoA + H2O + Oxaloacetate (R00351, EC 2.3.3.1, 2.3.3.5). Catalysed by citrate synthase: gltA (J4G44_05885); 2-methylcitrate synthase: prpC (J4G44_09085).
2) Citrate => Isocitrate. Citrate <=> cis-Aconitate + H2O (R01325, EC 4.2.1.3). Catalysed by aconitate hydratase 2 / 2-methylisocitrate dehydratase: J4G44_09615. Then: Isocitrate <=> cis-Aconitate + H2O (R01900, EC 4.2.1.3). Catalysed by aconitate hydratase 2 / 2-methylisocitrate dehydratase: J4G44_09615. Alternatively: Citrate <=> Isocitrate (R01324, EC 4.2.1.3). Catalysed by aconitate hydratase 2 / 2-methylisocitrate dehydratase: J4G44_09615.
3) Isocitrate => 2-Oxoglutarate. Isocitrate + NADP+ <=> Oxalosuccinate + NADPH + H+ (R01899, EC 1.1.1.42). Catalysed by isocitrate dehydrogenase: J4G44_00365. Then: Oxalosuccinate <=> 2-Oxoglutarate + CO2 (R00268, EC 1.1.1.42). Catalysed by isocitrate dehydrogenase: J4G44_00365. Alternatively: Isocitrate + NADP+ <=> 2-Oxoglutarate + CO2 + NADPH + H+ (R00267, EC 1.1.1.42). Catalysed by isocitrate dehydrogenase: J4G44_00365.
4) 2-Oxoglutarate + Enzyme N6-(lipoyl)lysine => [Dihydrolipoyllysine-residue succinyltransferase] S-succinyldihydrolipoyllysine. 2-Oxoglutarate + Thiamin diphosphate <=> 3-Carboxy-1-hydroxypropyl-ThPP + CO2 (R00621, EC 1.2.4.2). Catalysed by 2-oxoglutarate dehydrogenase E1 component: J4G44_05910. Then: 3-Carboxy-1-hydroxypropyl-ThPP + Enzyme N6-(lipoyl)lysine <=> [Dihydrolipoyllysine-residue succinyltransferase] S-succinyldihydrolipoyllysine + Thiamin diphosphate (R03316, EC 1.2.4.2). Catalysed by 2-oxoglutarate dehydrogenase E1 component: J4G44_05910. Alternatively: 2-Oxoglutarate + Enzyme N6-(lipoyl)lysine <=> [Dihydrolipoyllysine-residue succinyltransferase] S-succinyldihydrolipoyllysine + CO2 (R01700, EC 1.2.4.2). Catalysed by 2-oxoglutarate dehydrogenase E1 component: J4G44_05910.
5) [Dihydrolipoyllysine-residue succinyltransferase] S-succinyldihydrolipoyllysine => Succinyl-CoA + Enzyme N6-(dihydrolipoyl)lysine. Succinyl-CoA + Enzyme N6-(dihydrolipoyl)lysine <=> CoA + [Dihydrolipoyllysine-residue succinyltransferase] S-succinyldihydrolipoyllysine (R02570, EC 2.3.1.61). Catalysed by 2-oxoglutarate dehydrogenase E2 component (dihydrolipoamide succinyltransferase): odhB (J4G44_05915).
6) Enzyme N6-(dihydrolipoyl)lysine => Enzyme N6-(lipoyl)lysine. Enzyme N6-(dihydrolipoyl)lysine + NAD+ <=> Enzyme N6-(lipoyl)lysine + NADH + H+ (R07618, EC 1.8.1.4). Catalysed by dihydrolipoyl dehydrogenase: J4G44_04825, lpdA (J4G44_05920).
7) Succinyl-CoA <=> Succinate. ATP + Succinate + CoA <=> ADP + Orthophosphate + Succinyl-CoA (R00405, EC 6.2.1.5). Catalysed by succinyl-CoA synthetase alpha subunit: sucD (J4G44_05930); succinyl-CoA synthetase beta subunit: sucC (J4G44_05925). Alternatively: Succinyl-CoA + Acetate <=> Acetyl-CoA + Succinate (R10343, EC 2.8.3.18). Catalysed by succinyl-CoA:acetate CoA-transferase: J4G44_01590.
8) Succinate <=> Fumarate. Quinone + Succinate <=> Hydroquinone + Fumarate (R02164, EC 1.3.5.1). Catalysed by succinate dehydrogenase flavoprotein subunit: J4G44_05900; succinate dehydrogenase iron-sulfur subunit: J4G44_05905; succinate dehydrogenase cytochrome b subunit: sdhC (J4G44_05890); succinate dehydrogenase membrane anchor subunit: sdhD (J4G44_05895).
9) Fumarate <=> (S)-Malate. (S)-Malate <=> Fumarate + H2O (R01082, EC 4.2.1.2). Catalysed by fumarate hydratase, class I: J4G44_00610; fumarate hydratase, class II: fumC (J4G44_08820).
10) (S)-Malate <=> Oxaloacetate. (S)-Malate + NAD+ <=> Oxaloacetate + NADH + H+ (R00342, EC 1.1.1.37). Catalysed by malate dehydrogenase: J4G44_04755.

## Methylcitrate cycle (module M00982, complete in this genome)
1) Oxaloacetate + Propanoyl-CoA <=> 2-Methylcitrate. 2-Methylcitrate + CoA <=> Propanoyl-CoA + Oxaloacetate + H2O (R00931, EC 2.3.3.5). Catalysed by 2-methylcitrate synthase: prpC.
2) 2-Methylcitrate => 2-Methyl-trans-aconitate. 2-Methylcitrate <=> 2-Methyl-trans-aconitate + H2O (R11263, EC 4.2.1.117). Catalysed by 2-methylcitrate dehydratase (2-methyl-trans-aconitate forming): acnD (J4G44_05285).
3) 2-Methyl-trans-aconitate <=> (Z)-But-2-ene-1,2,3-tricarboxylate (R11264, EC 5.3.3.-). Catalysed by 2-methylaconitate isomerase: prpF (J4G44_11710).
4) (Z)-But-2-ene-1,2,3-tricarboxylate <=> (2S,3R)-3-Hydroxybutane-1,2,3-tricarboxylate. (2S,3R)-3-Hydroxybutane-1,2,3-tricarboxylate <=> (Z)-But-2-ene-1,2,3-tricarboxylate + H2O (R04425, EC 4.2.1.99). Catalysed by aconitate hydratase 2 / 2-methylisocitrate dehydratase: J4G44_09615.
5) (2S,3R)-3-Hydroxybutane-1,2,3-tricarboxylate <=> Succinate. (2S,3R)-3-Hydroxybutane-1,2,3-tricarboxylate <=> Pyruvate + Succinate (R00409, EC 4.1.3.30). Catalysed by isocitrate/methylisocitrate lyase: J4G44_11260; methylisocitrate lyase: prpB (J4G44_09090).
6) Succinate <=> Fumarate. Reaction R02164 (J4G44_05900, J4G44_05905, sdhC, sdhD), as in step 8 of module M00009.
7) Fumarate <=> (S)-Malate. Reaction R01082 (J4G44_00610, fumC), as in step 9 of module M00009.
8) (S)-Malate <=> Oxaloacetate. Reaction R00342 (J4G44_04755), as in step 10 of module M00009.

## Pentose phosphate pathway, non-oxidative phase, fructose-6P => ribose-5P (module M00007, complete in this genome)
1) D-Fructose 6-phosphate + D-Glyceraldehyde 3-phosphate <=> D-Erythrose 4-phosphate + D-Xylulose 5-phosphate (R01067, EC 2.2.1.1). Catalysed by transketolase: tkt (J4G44_07810).
2) D-Erythrose 4-phosphate + D-Fructose 6-phosphate <=> Sedoheptulose 7-phosphate + D-Glyceraldehyde 3-phosphate. Sedoheptulose 7-phosphate + D-Glyceraldehyde 3-phosphate <=> D-Erythrose 4-phosphate + D-Fructose 6-phosphate (R08575, EC 2.2.1.2). Catalysed by transaldolase: tal (J4G44_09560).
3) Sedoheptulose 7-phosphate + D-Glyceraldehyde 3-phosphate <=> D-Ribose 5-phosphate + D-Xylulose 5-phosphate (R01641, EC 2.2.1.1). Catalysed by transketolase: tkt.
4) D-Xylulose 5-phosphate <=> D-Ribulose 5-phosphate. D-Ribulose 5-phosphate <=> D-Xylulose 5-phosphate (R01529, EC 5.1.3.1). Catalysed by ribulose-phosphate 3-epimerase: rpe (J4G44_12170).
5) D-Ribulose 5-phosphate <=> D-Ribose 5-phosphate. D-Ribose 5-phosphate <=> D-Ribulose 5-phosphate (R01056, EC 5.3.1.6). Catalysed by ribose 5-phosphate isomerase A: rpiA (J4G44_09140).

## Glyoxylate cycle (module M00012, complete in this genome)
1) Acetyl-CoA + Oxaloacetate <=> Citrate. Reaction R00351 (gltA, prpC), as in step 1 of module M00009.
2) Citrate => cis-Aconitate. Reaction R01325 (J4G44_09615), as in step 2 of module M00009.
3) cis-Aconitate => Isocitrate. Reaction R01900 (J4G44_09615), as in step 2 of module M00009.
4) Isocitrate => Glyoxylate. Isocitrate <=> Succinate + Glyoxylate (R00479, EC 4.1.3.1). Catalysed by isocitrate/methylisocitrate lyase: J4G44_11260.
5) Acetyl-CoA + Glyoxylate <=> (S)-Malate. (S)-Malate + CoA <=> Acetyl-CoA + H2O + Glyoxylate (R00472, EC 2.3.3.9). Catalysed by malate synthase: J4G44_08135.
6) (S)-Malate <=> Oxaloacetate. Reaction R00342 (J4G44_04755), as in step 10 of module M00009.

## Serine biosynthesis, glycerate-3P => serine (module M00020, complete in this genome)
1) 3-Phospho-D-glycerate => 3-Phosphonooxypyruvate. 3-Phospho-D-glycerate + NAD+ <=> 3-Phosphonooxypyruvate + NADH + H+ (R01513, EC 1.1.1.95). Catalysed by D-3-phosphoglycerate dehydrogenase / 2-oxoglutarate reductase: serA (J4G44_01260).
2) 3-Phosphonooxypyruvate => O-Phospho-L-serine. O-Phospho-L-serine + 2-Oxoglutarate <=> 3-Phosphonooxypyruvate + L-Glutamate (R04173, EC 2.6.1.52). Catalysed by phosphoserine aminotransferase: serC (J4G44_06625).
3) O-Phospho-L-serine => L-Serine. O-Phospho-L-serine + H2O <=> L-Serine + Orthophosphate (R00582, EC 3.1.3.3). Catalysed by phosphoserine phosphatase: serB (J4G44_02165); phosphoserine / homoserine phosphotransferase: thrH (J4G44_11745).

## Cysteine biosynthesis, serine => cysteine (module M00021, complete in this genome)
1) L-Serine => O-Acetyl-L-serine. L-Serine + Acetyl-CoA <=> O-Acetyl-L-serine + CoA (R00586, EC 2.3.1.30). Catalysed by serine O-acetyltransferase: cysE (J4G44_09905).
2) O-Acetyl-L-serine + Hydrogen sulfide => L-Cysteine. O-Acetyl-L-serine + Hydrogen sulfide <=> L-Cysteine + Acetate (R00897, EC 2.5.1.47). Catalysed by cysteine synthase: cysK (J4G44_08965).

## Phosphate acetyltransferase-acetate kinase pathway, acetyl-CoA => acetate (module M00579, complete in this genome)
1) Acetyl-CoA <=> Acetyl phosphate. Acetyl-CoA + Orthophosphate <=> CoA + Acetyl phosphate (R00230, EC 2.3.1.8). Catalysed by phosphate acetyltransferase: pta (J4G44_00585).
2) Acetyl phosphate <=> Acetate. ATP + Acetate <=> ADP + Acetyl phosphate (R00315, EC 2.7.2.1). Catalysed by acetate kinase: J4G44_00580.

## Reductive pentose phosphate cycle (Calvin cycle) (module M00165, partly present)
1) CO2 + D-Ribulose 1,5-bisphosphate => 3-Phospho-D-glycerate. Reaction R00024. No gene is listed for this step.
2) 3-Phospho-D-glycerate <=> 3-Phospho-D-glyceroyl phosphate. ATP + 3-Phospho-D-glycerate <=> ADP + 3-Phospho-D-glyceroyl phosphate (R01512, EC 2.7.2.3). Catalysed by phosphoglycerate kinase: J4G44_09445.
3) 3-Phospho-D-glyceroyl phosphate <=> D-Glyceraldehyde 3-phosphate. D-Glyceraldehyde 3-phosphate + Orthophosphate + NAD+ <=> 3-Phospho-D-glyceroyl phosphate + NADH + H+ (R01061, EC 1.2.1.12). Catalysed by glyceraldehyde 3-phosphate dehydrogenase (phosphorylating): J4G44_07015, J4G44_07295.
4) D-Glyceraldehyde 3-phosphate <=> Glycerone phosphate (R01015, EC 5.3.1.1). Catalysed by triosephosphate isomerase (TIM): J4G44_04005.
5) D-Glyceraldehyde 3-phosphate + Glycerone phosphate <=> D-Fructose 1,6-bisphosphate. D-Fructose 1,6-bisphosphate <=> Glycerone phosphate + D-Glyceraldehyde 3-phosphate (R01068, EC 4.1.2.13). Catalysed by fructose-bisphosphate aldolase, class II: J4G44_09435.
6) D-Fructose 1,6-bisphosphate => D-Fructose 6-phosphate. D-Fructose 1,6-bisphosphate + H2O <=> D-Fructose 6-phosphate + Orthophosphate (R00762, EC 3.1.3.11). Catalysed by fructose-1,6-bisphosphatase I: J4G44_06740.
7) D-Fructose 6-phosphate + D-Glyceraldehyde 3-phosphate <=> D-Erythrose 4-phosphate + D-Xylulose 5-phosphate. Reaction R01067 (tkt), as in step 1 of module M00007.
8) D-Erythrose 4-phosphate + Glycerone phosphate => Sedoheptulose 1,7-bisphosphate. Sedoheptulose 1,7-bisphosphate <=> Glycerone phosphate + D-Erythrose 4-phosphate (R01829, EC 4.1.2.13). Catalysed by fructose-bisphosphate aldolase, class II: J4G44_09435.
9) From the product of step 7: D-Erythrose 4-phosphate + D-Fructose 6-phosphate <=> Sedoheptulose 7-phosphate + D-Glyceraldehyde 3-phosphate. Reaction R08575 (tal), as in step 2 of module M00007.
10) From the product of step 8: Sedoheptulose 1,7-bisphosphate => Sedoheptulose 7-phosphate. Reaction R01845. No gene is listed for this step.
11) Sedoheptulose 7-phosphate + D-Glyceraldehyde 3-phosphate <=> D-Ribose 5-phosphate + D-Xylulose 5-phosphate. Reaction R01641 (tkt), as in step 3 of module M00007.
12) D-Ribose 5-phosphate <=> D-Ribulose 5-phosphate. Reaction R01056 (rpiA), as in step 5 of module M00007.
13) From the product of step 11: D-Xylulose 5-phosphate <=> D-Ribulose 5-phosphate. Reaction R01529 (rpe), as in step 4 of module M00007.
14) D-Ribulose 5-phosphate => D-Ribulose 1,5-bisphosphate. Reaction R01523. No gene is listed for this step.

## Glycolysis (Embden-Meyerhof pathway), glucose => pyruvate (module M00001, partly present)
1) alpha-D-Glucose => alpha-D-Glucose 6-phosphate. Reaction R01786 or R02189 or R09085. No gene is listed for this step.
2) alpha-D-Glucose 6-phosphate <=> D-Fructose 6-phosphate (R13199, EC 5.3.1.9). Catalysed by glucose-6-phosphate isomerase: pgi (J4G44_02905).
3) D-Fructose 6-phosphate => D-Fructose 1,6-bisphosphate. Reaction R00756 or R05805. No gene is listed for this step.
4) D-Fructose 1,6-bisphosphate <=> Glycerone phosphate + D-Glyceraldehyde 3-phosphate. Reaction R01068 (J4G44_09435), as in step 5 of module M00165.
5) Glycerone phosphate <=> D-Glyceraldehyde 3-phosphate. Reaction R01015 (J4G44_04005), as in step 4 of module M00165.
6) D-Glyceraldehyde 3-phosphate <=> 3-Phospho-D-glyceroyl phosphate. Reaction R01061 (J4G44_07015, J4G44_07295), as in step 3 of module M00165.
7) 3-Phospho-D-glyceroyl phosphate <=> 3-Phospho-D-glycerate. Reaction R01512 (J4G44_09445), as in step 2 of module M00165.
8) 3-Phospho-D-glycerate <=> 2-Phospho-D-glycerate. 2-Phospho-D-glycerate <=> 3-Phospho-D-glycerate (R01518, EC 5.4.2.12). Catalysed by 2,3-bisphosphoglycerate-independent phosphoglycerate mutase: J4G44_03525.
9) 2-Phospho-D-glycerate <=> Phosphoenolpyruvate. 2-Phospho-D-glycerate <=> Phosphoenolpyruvate + H2O (R00658, EC 4.2.1.11). Catalysed by enolase 1/2/3: eno (J4G44_09320).
10) Phosphoenolpyruvate => Pyruvate. Reaction R00200. No gene is listed for this step.

## C4-dicarboxylic acid cycle, NADP - malic enzyme type (module M00172, partly present)
1) Phosphoenolpyruvate => Oxaloacetate. Orthophosphate + Oxaloacetate <=> H2O + Phosphoenolpyruvate + CO2 (R00345, EC 4.1.1.31). Catalysed by phosphoenolpyruvate carboxylase: ppc (J4G44_02760).
2) Oxaloacetate <=> (S)-Malate. Reaction R00343. No gene is listed for this step.
3) (S)-Malate <=> Pyruvate + CO2. (S)-Malate + NADP+ <=> Pyruvate + CO2 + NADPH + H+ (R00216, EC 1.1.1.40). Catalysed by malate dehydrogenase (oxaloacetate-decarboxylating)(NADP+): J4G44_10800.
4) Pyruvate => Phosphoenolpyruvate. Reaction R00206. No gene is listed for this step.

## Further reactions
- Acetyl-CoA => Malonyl-CoA. ATP + Acetyl-CoA + HCO3- <=> ADP + Orthophosphate + Malonyl-CoA (R00742, EC 6.4.1.2). Catalysed by acetyl-CoA carboxylase, biotin carboxylase subunit: accC (J4G44_08630); acetyl-CoA carboxylase carboxyl transferase subunit alpha: J4G44_12385; acetyl-CoA carboxylase carboxyl transferase subunit beta: J4G44_04955; acetyl-CoA carboxylase biotin carboxyl carrier protein: accB (J4G44_08635).
- 3-Hydroxypropionyl-CoA => Propenoyl-CoA. 3-Hydroxypropionyl-CoA <=> Propenoyl-CoA + H2O (R03045, EC 4.2.1.17). Catalysed by 3-hydroxyacyl-CoA dehydrogenase / enoyl-CoA hydratase / 3-hydroxybutyryl-CoA epimerase: J4G44_05170; 3-hydroxyacyl-CoA dehydrogenase / enoyl-CoA hydratase / 3-hydroxybutyryl-CoA epimerase / enoyl-CoA isomerase: fadB (J4G44_03885).
- Crotonoyl-CoA <=> (S)-3-Hydroxybutanoyl-CoA. (S)-3-Hydroxybutanoyl-CoA <=> Crotonoyl-CoA + H2O (R03026, EC 4.2.1.17). Catalysed by 3-hydroxyacyl-CoA dehydrogenase / enoyl-CoA hydratase / 3-hydroxybutyryl-CoA epimerase: J4G44_05170; 3-hydroxyacyl-CoA dehydrogenase / enoyl-CoA hydratase / 3-hydroxybutyryl-CoA epimerase / enoyl-CoA isomerase: fadB.
- (S)-3-Hydroxybutanoyl-CoA <=> Acetoacetyl-CoA. (S)-3-Hydroxybutanoyl-CoA + NAD+ <=> Acetoacetyl-CoA + NADH + H+ (R01975, EC 1.1.1.35). Catalysed by 3-hydroxyacyl-CoA dehydrogenase / enoyl-CoA hydratase / 3-hydroxybutyryl-CoA epimerase: J4G44_05170; 3-hydroxyacyl-CoA dehydrogenase / enoyl-CoA hydratase / 3-hydroxybutyryl-CoA epimerase / enoyl-CoA isomerase: fadB.
- Acetoacetyl-CoA <=> Acetyl-CoA. 2 Acetyl-CoA <=> CoA + Acetoacetyl-CoA (R00238, EC 2.3.1.9). Catalysed by acetyl-CoA C-acetyltransferase: J4G44_05175, J4G44_05205, J4G44_08955, J4G44_09545, J4G44_09820.
- Pyruvate => Phosphoenolpyruvate. ATP + Pyruvate + H2O <=> AMP + Phosphoenolpyruvate + Orthophosphate (R00199, EC 2.7.9.2). Catalysed by pyruvate, water dikinase: ppsA (J4G44_09740).
- Acetoacetyl-CoA <=> (R)-3-Hydroxybutanoyl-CoA. (R)-3-Hydroxybutanoyl-CoA + NADP+ <=> Acetoacetyl-CoA + NADPH + H+ (R01977, EC 1.1.1.36). Catalysed by acetoacetyl-CoA reductase: J4G44_09805.
- Hydrogen peroxide => Oxygen. 2 Hydrogen peroxide <=> Oxygen + 2 H2O (R00009, EC 1.11.1.6). Catalysed by catalase: J4G44_04455.
- Glycine => L-Serine. 5,10-Methylenetetrahydrofolate + Glycine + H2O <=> Tetrahydrofolate + L-Serine (R00945, EC 2.1.2.1). Catalysed by glycine hydroxymethyltransferase: J4G44_10365.
- Glycine => Ammonia. Glycine + Tetrahydrofolate + NAD+ <=> 5,10-Methylenetetrahydrofolate + Ammonia + CO2 + NADH + H+ (R01221, EC 1.4.1.27). Catalysed by dihydrolipoyl dehydrogenase: J4G44_04825, lpdA; glycine cleavage system H protein: gcvH (J4G44_08735).
- (S)-Malate <=> Pyruvate. (S)-Malate + NAD+ <=> Pyruvate + CO2 + NADH + H+ (R00214, EC 1.1.1.38). Catalysed by malate dehydrogenase (oxaloacetate-decarboxylating): J4G44_03030.
- Acetate => Acetyl-CoA. ATP + Acetate + CoA <=> AMP + Diphosphate + Acetyl-CoA (R00235, EC 6.2.1.1). Catalysed by acetyl-CoA synthetase: acs (J4G44_01810), J4G44_09675.
- 10-Formyltetrahydrofolate => 5,10-Methenyltetrahydrofolate. 5,10-Methenyltetrahydrofolate + H2O <=> 10-Formyltetrahydrofolate + H+ (R01655, EC 3.5.4.9). Catalysed by methylenetetrahydrofolate dehydrogenase (NADP+) / methenyltetrahydrofolate cyclohydrolase: folD (J4G44_06075).
- 5,10-Methenyltetrahydrofolate => 5,10-Methylenetetrahydrofolate. 5,10-Methylenetetrahydrofolate + NADP+ <=> 5,10-Methenyltetrahydrofolate + NADPH (R01220, EC 1.5.1.5). Catalysed by methylenetetrahydrofolate dehydrogenase (NADP+) / methenyltetrahydrofolate cyclohydrolase: folD.
- 5,10-Methylenetetrahydrofolate => 5-Methyltetrahydrofolate. 5-Methyltetrahydrofolate + NAD+ <=> 5,10-Methylenetetrahydrofolate + NADH + H+ (R07168, EC 1.5.1.54). Catalysed by methylenetetrahydrofolate reductase (NADH): metF (J4G44_10785).
- Dihydrolipoylprotein => Lipoylprotein. Dihydrolipoylprotein + NAD+ <=> Lipoylprotein + NADH + H+ (R03815, EC 1.8.1.4). Catalysed by dihydrolipoyl dehydrogenase: J4G44_04825, lpdA.
- D-Ribose 5-phosphate <=> 5-Phospho-alpha-D-ribose 1-diphosphate. ATP + D-Ribose 5-phosphate <=> AMP + 5-Phospho-alpha-D-ribose 1-diphosphate (R01049, EC 2.7.6.1). Catalysed by ribose-phosphate pyrophosphokinase: J4G44_05770.
- Pyruvate => Acetyl-CoA. Pyruvate + CoA + NAD+ <=> Acetyl-CoA + CO2 + NADH + H+ (R00209, EC 1.2.1.104). Catalysed by pyruvate dehydrogenase E1 component: aceE (J4G44_01895); dihydrolipoyl dehydrogenase: J4G44_04825, lpdA; pyruvate dehydrogenase E2 component (dihydrolipoyllysine-residue acetyltransferase): J4G44_01890.
- 2-Oxoglutarate => Succinyl-CoA. 2-Oxoglutarate + CoA + NAD+ <=> Succinyl-CoA + CO2 + NADH + H+ (R08549, EC 1.2.1.105). Catalysed by 2-oxoglutarate dehydrogenase E1 component: J4G44_05910; dihydrolipoyl dehydrogenase: J4G44_04825, lpdA; 2-oxoglutarate dehydrogenase E2 component (dihydrolipoamide succinyltransferase): odhB.
- alpha-D-Glucose 6-phosphate <=> beta-D-Fructose 6-phosphate (R02740, EC 5.3.1.9). Catalysed by glucose-6-phosphate isomerase: pgi.
- L-Serine => Ammonia + Pyruvate. L-Serine <=> Pyruvate + Ammonia (R00220, EC 4.3.1.19). Catalysed by threonine dehydratase: ilvA (J4G44_09145).
- Formaldehyde => Formate. S-Formylglutathione + H2O <=> Formate + Glutathione (R00527, EC 3.1.2.12). Catalysed by S-formylglutathione hydrolase: fghA (J4G44_12190).
- Formaldehyde => Formate. S-(Hydroxymethyl)glutathione + NAD+ <=> S-Formylglutathione + NADH + H+ (R06983, EC 1.1.1.284). Catalysed by S-(hydroxymethyl)glutathione dehydrogenase / alcohol dehydrogenase: J4G44_08750.

## Modules complete in this genome
- Serine biosynthesis, glycerate-3P => serine (M00020)
- Cysteine biosynthesis, serine => cysteine (M00021)
- Citrate cycle, first carbon oxidation, oxaloacetate => 2-oxoglutarate (M00010)
- Citrate cycle, second carbon oxidation, 2-oxoglutarate => oxaloacetate (M00011)
- Glyoxylate cycle (M00012)
- PRPP biosynthesis, ribose-5P => PRPP (M00005)
- Pentose phosphate pathway, non-oxidative phase, fructose-6P => ribose-5P (M00007)
- Citrate cycle (TCA cycle, Krebs cycle) (M00009)
- Phosphate acetyltransferase-acetate kinase pathway, acetyl-CoA => acetate (M00579)
- CAM (Crassulacean acid metabolism), dark (M00168)
- Pyruvate oxidation, pyruvate => acetyl-CoA (M00307)
- Methylcitrate cycle (M00982)
